Glutamate metabolism in Streptococcus agalactiae MRI Z1 204
Subsystem of AGORA2 Streptococcus agalactiae MRI Z1 204, a genome-scale metabolic model of Streptococcus agalactiae MRI Z1 204, version 2.01. It holds 6 reactions and 6 genes.

reaction | equation | compartment | EC | gene rule | PMID
glutamate racemase | D-Glutamate ⇌ L-glutamate | cytosol | 5.1.1.3 | 1154841.3.1864.peg | -
L-Alanine Transaminase | 2-Oxoglutarate + L-alanine ⇌ L-glutamate + Pyruvate | cytosol | 2.6.1.2 | 1154841.3.1935.peg | -
ATP:L-glutamate 1-phosphotransferase | ATP + L-glutamate + proton ⇌ ADP + L-Glutamyl 1-phosphate | cytosol | - | WP_001096752.1 or SAG0117_RS0101305 | -
Glutamine Synthetase | ATP + L-glutamate + Ammonium → ADP + L-glutamine + proton + hydrogenphosphate | cytosol | 6.3.1.2 | 1154841.3.260_18.peg | -
glutamate dehydrogenase (NADP) | L-glutamate + Water + Nicotinamide adenine dinucleotide phosphate ⇌ 2-Oxoglutarate + proton + Nicotinamide adenine dinucleotide phosphate - reduced + Ammonium | cytosol | 1.4.1.4 | 1154841.3.142_8.peg | -
1-pyrroline-5-carboxylate dehydrogenase | 1-Pyrroline-5-carboxylate + 2 Water + Nicotinamide adenine dinucleotide → L-glutamate + proton + Nicotinamide adenine dinucleotide - reduced | cytosol | 1.5.1.12 | - | -

Genes: 1154841.3.1935.peg, WP_001096752.1, SAG0117_RS0101305, 1154841.3.260_18.peg, 1154841.3.142_8.peg, 1154841.3.1864.peg